One subsystem of Latilactobacillus_curvatus_ELA204098_testmultiplegenomes (TheMEMOLab/SalmonMicrobialGenomeAtlas_SMGA), a genome-scale metabolic model of Latilactobacillus curvatus: 3 reactions and 3 genes.

1. adenosine hydrolase, EC 3.2.2.1, 3.2.2.7, 3.2.2.8
   Adenosine + Water -> Adenine + D-ribose  (cytosol)
   Genes: Latilactobacillus_curvatus_ELA204098__testmultiplegenomes.RAST.CDS.191

2. Guanine Deaminase, EC 3.5.4.3
   Guanine + Water + proton -> Ammonium + Xanthine  (cytosol)
   Genes: Latilactobacillus_curvatus_ELA204098__testmultiplegenomes.RAST.CDS.237

3. xanthine phosphoribosyltransferase, EC 2.4.2.22, 2.4.2.8
   5-Phospho-alpha-D-ribose 1-diphosphate + Xanthine -> Diphosphate + Xanthosine 5-phosphate  (cytosol)
   Genes: Latilactobacillus_curvatus_ELA204098__testmultiplegenomes.RAST.CDS.1540

Genes: Latilactobacillus_curvatus_ELA204098__testmultiplegenomes.RAST.CDS.191, Latilactobacillus_curvatus_ELA204098__testmultiplegenomes.RAST.CDS.237, Latilactobacillus_curvatus_ELA204098__testmultiplegenomes.RAST.CDS.1540

Subsystem: Purine catabolism